# Metabolic pathways - Corallococcus macrosporus DSM 14697 (part 6 of 8)
KEGG pathway mmas01100
Organism: Corallococcus macrosporus DSM 14697 (Prokaryotes > Bacteria > Myxococcota > Corallococcus)
The steps and any description are KEGG's general ones. This genome's genes are matched to them by orthology.

[Further reactions]
Acetoacetyl-CoA <=> Acetoacetate. Succinyl-CoA + Acetoacetate <=> Succinate + Acetoacetyl-CoA (R00410, EC 2.8.3.5). Catalysed by 3-oxoacid CoA-transferase subunit A: MYMAC_003734; 3-oxoacid CoA-transferase subunit B: MYMAC_003733.
Acetoacetyl-CoA <=> (S)-3-Hydroxybutanoyl-CoA. (S)-3-Hydroxybutanoyl-CoA + NADP+ <=> Acetoacetyl-CoA + NADPH + H+ (R01976, EC 1.1.1.157). Catalysed by 3-hydroxybutyryl-CoA dehydrogenase: MYMAC_003743, MYMAC_005124.
(S)-3-Hydroxybutanoyl-CoA <=> (R)-3-Hydroxybutanoyl-CoA (R03276, EC 5.1.2.3). Catalysed by 3-hydroxyacyl-CoA dehydrogenase / enoyl-CoA hydratase / 3-hydroxybutyryl-CoA epimerase: MYMAC_005231, MYMAC_006687.
(R)-3-Hydroxybutanoyl-CoA <=> Poly-beta-hydroxybutyrate. n (R)-3-Hydroxybutanoyl-CoA <=> Poly-beta-hydroxybutyrate + n CoA (R04254, EC 2.3.1.304). Catalysed by poly[(R)-3-hydroxyalkanoate] polymerase subunit PhaC: MYMAC_006567.
Propanoyl-CoA <=> 2-Methylacetoacetyl-CoA. Propanoyl-CoA + Acetyl-CoA <=> CoA + 2-Methylacetoacetyl-CoA (R00927, EC 2.3.1.16). Catalysed by acetyl-CoA acyltransferase: MYMAC_005027, MYMAC_005232.
2,5-Dichloro-4-oxohex-2-enedioate <=> 2,5-Dichloro-carboxymethylenebut-2-en-4-olide. 2,5-Dichloro-carboxymethylenebut-2-en-4-olide + H2O <=> 2,5-Dichloro-4-oxohex-2-enedioate (R06835, EC 3.1.1.45). Catalysed by carboxymethylenebutenolidase: MYMAC_006576, MYMAC_006810.
L-Glutamate <=> L-Glutamine. L-Glutamine + H2O <=> L-Glutamate + Ammonia (R00256, EC 6.3.5.5). Catalysed by carbamoyl-phosphate synthase large subunit: MYMAC_003341; carbamoyl-phosphate synthase small subunit: MYMAC_003454.
L-Glutamate <=> D-Glutamate (R00260, EC 5.1.1.3). Catalysed by glutamate racemase: MYMAC_005544.
2-Oxoglutarate <=> L-Glutamate. 2 L-Glutamate + NADP+ <=> L-Glutamine + 2-Oxoglutarate + NADPH + H+ (R00114, EC 1.4.1.13). Catalysed by glutamate synthase (NADPH) large chain: MYMAC_003854; glutamate synthase (NADPH) small chain: MYMAC_003855.
L-Glutamate <=> (S)-1-Pyrroline-5-carboxylate. (S)-1-Pyrroline-5-carboxylate + NAD+ + 2 H2O <=> L-Glutamate + NADH + H+ (R00707, EC 1.2.1.88). Catalysed by 1-pyrroline-5-carboxylate dehydrogenase: MYMAC_005675.
2-Oxoglutarate <=> L-Glutamate. L-Glutamate + NAD+ + H2O <=> 2-Oxoglutarate + Ammonia + NADH + H+ (R00243, EC 1.4.1.3). Catalysed by glutamate dehydrogenase (NAD(P)+): MYMAC_004250, MYMAC_005652.
(4R)-4-Hydroxy-2-oxoglutarate <=> L-erythro-4-Hydroxyglutamate. L-erythro-4-Hydroxyglutamate + 2-Oxoglutarate <=> (4R)-4-Hydroxy-2-oxoglutarate + L-Glutamate (R05052, EC 2.6.1.1). Catalysed by aspartate aminotransferase: MYMAC_000545, MYMAC_003338.
L-erythro-4-Hydroxyglutamate <=> L-1-Pyrroline-3-hydroxy-5-carboxylate. L-1-Pyrroline-3-hydroxy-5-carboxylate + NAD+ + 2 H2O <=> L-erythro-4-Hydroxyglutamate + NADH + H+ (R04444, EC 1.2.1.88). Catalysed by 1-pyrroline-5-carboxylate dehydrogenase: MYMAC_005675.
L-erythro-4-Hydroxyglutamate <=> L-1-Pyrroline-3-hydroxy-5-carboxylate. L-1-Pyrroline-3-hydroxy-5-carboxylate + NADP+ + 2 H2O <=> L-erythro-4-Hydroxyglutamate + NADPH + H+ (R04445, EC 1.2.1.88). Catalysed by 1-pyrroline-5-carboxylate dehydrogenase: MYMAC_005675.
L-erythro-4-Hydroxyglutamate <=> L-4-Hydroxyglutamate semialdehyde. L-erythro-4-Hydroxyglutamate + NADH + H+ <=> L-4-Hydroxyglutamate semialdehyde + NAD+ + H2O (R05051, EC 1.2.1.88). Catalysed by 1-pyrroline-5-carboxylate dehydrogenase: MYMAC_005675.
Glyoxylate <=> Glycolate. Glycolate + Acceptor <=> Glyoxylate + Reduced acceptor (R00476, EC 1.1.99.14). Catalysed by glycolate dehydrogenase FAD-linked subunit: MYMAC_002905.
L-Serine + Glyoxylate <=> Glycine + Hydroxypyruvate. L-Serine + Pyruvate <=> Hydroxypyruvate + L-Alanine (R00585, EC 2.6.1.51). Catalysed by alanine-glyoxylate transaminase / serine-glyoxylate transaminase / serine-pyruvate transaminase: MYMAC_000283.
Glycine <=> L-2-Amino-3-oxobutanoic acid. Acetyl-CoA + Glycine <=> CoA + L-2-Amino-3-oxobutanoic acid (R00371, EC 2.3.1.29). Catalysed by glycine C-acetyltransferase: MYMAC_002532.
Glycine <=> L-Threonine. L-Threonine <=> Glycine + Acetaldehyde (R00751, EC 4.1.2.48). Catalysed by threonine aldolase: MYMAC_001434.
Acetate <=> Acetyl adenylate. ATP + Acetate <=> Diphosphate + Acetyl adenylate (R00316, EC 6.2.1.1). Catalysed by acetyl-CoA synthetase: MYMAC_002531.
Acetyl adenylate <=> Acetyl-CoA. Acetyl adenylate + CoA <=> AMP + Acetyl-CoA (R00236, EC 6.2.1.1). Catalysed by acetyl-CoA synthetase: MYMAC_002531.
Acetaldehyde <=> Acetate. Acetaldehyde + NAD+ + H2O <=> Acetate + NADH + H+ (R00710, EC 1.2.1.3). Catalysed by aldehyde dehydrogenase (NAD+): MYMAC_000637, MYMAC_000638, MYMAC_006686.
Acetaldehyde <=> Acetate. Acetaldehyde + NADP+ + H2O <=> Acetate + NADPH + H+ (R00711, EC 1.2.1.-). Catalysed by aldehyde dehydrogenase: MYMAC_004918.
Acetyl phosphate <=> Acetate. Acetyl phosphate + H2O <=> Acetate + Orthophosphate (R00317, EC 3.6.1.7). Catalysed by acylphosphatase: MYMAC_005434.
Pyruvate <=> Acetyl-CoA. Pyruvate + CoA + NAD+ <=> Acetyl-CoA + CO2 + NADH + H+ (R00209, EC 1.2.1.104). Catalysed by pyruvate dehydrogenase E1 component subunit alpha: MYMAC_002627; pyruvate dehydrogenase E1 component subunit beta: MYMAC_002628; dihydrolipoyl dehydrogenase: MYMAC_004129; pyruvate dehydrogenase E2 component (dihydrolipoyllysine-residue acetyltransferase): MYMAC_002629, MYMAC_004127.
Pyruvate <=> (R)-Lactate. (R)-Lactate + NAD+ <=> Pyruvate + NADH + H+ (R00704, EC 1.1.1.28). Catalysed by D-lactate dehydrogenase: MYMAC_006863.
Pyruvate <=> L-Cysteine. L-Cysteine + H2O <=> Hydrogen sulfide + Pyruvate + Ammonia (R00782, EC 4.4.1.1, 4.4.1.13). Catalysed by cystathionine gamma-lyase: MYMAC_002090; cysteine-S-conjugate beta-lyase: MYMAC_000991.
L-Cystine <=> Thiocysteine. L-Cystine + H2O <=> Pyruvate + Ammonia + Thiocysteine (R02408, EC 4.4.1.1, 4.4.1.13). Catalysed by cystathionine gamma-lyase: MYMAC_002090; cysteine-S-conjugate beta-lyase: MYMAC_000991.
L-Cysteate <=> 3-Sulfopyruvate. L-Cysteate + 2-Oxoglutarate <=> 3-Sulfopyruvate + L-Glutamate (R02433, EC 2.6.1.1). Catalysed by aspartate aminotransferase: MYMAC_000545, MYMAC_003338.
D-Alanine <=> D-Alanyl-D-alanine. ATP + 2 D-Alanine <=> ADP + Orthophosphate + D-Alanyl-D-alanine (R01150, EC 6.3.2.4). Catalysed by D-alanine-D-alanine ligase: MYMAC_005396, MYMAC_005532, MYMAC_005739.
Pyruvate <=> Acetate. Pyruvate + Ubiquinone + H2O <=> Acetate + Ubiquinol + CO2 (R03145, EC 1.2.5.1). Catalysed by pyruvate dehydrogenase (quinone): MYMAC_004242.
3-Sulfinylpyruvate <=> 3-Sulfino-L-alanine. 3-Sulfino-L-alanine + 2-Oxoglutarate <=> 3-Sulfinylpyruvate + L-Glutamate (R02619, EC 2.6.1.1). Catalysed by aspartate aminotransferase: MYMAC_000545, MYMAC_003338.
3-Sulfino-L-alanine <=> L-Cysteine. L-Cysteine + Oxygen <=> 3-Sulfino-L-alanine (R00893, EC 1.13.11.20). Catalysed by cysteine dioxygenase: MYMAC_007211.
L-Cysteine + [Enzyme]-cysteine <=> [Enzyme]-S-sulfanylcysteine. [Enzyme]-cysteine + L-Cysteine <=> [Enzyme]-S-sulfanylcysteine + L-Alanine (R07460, EC 2.8.1.7). Catalysed by cysteine desulfurase: MYMAC_002933, MYMAC_004879.
Mercaptopyruvate <=> L-Cysteine. L-Cysteine + 2-Oxoglutarate <=> Mercaptopyruvate + Glutamate (R00896, EC 2.6.1.1). Catalysed by aspartate aminotransferase: MYMAC_000545, MYMAC_003338.
Phosphoenolpyruvate <=> Pyruvate. Nucleoside triphosphate + Pyruvate <=> NDP + Phosphoenolpyruvate (R02320, EC 2.7.1.40). Catalysed by pyruvate kinase: MYMAC_003456, MYMAC_006033.
Oxaloacetate <=> L-Aspartate. L-Aspartate + H2O + Oxygen <=> Oxaloacetate + Ammonia + Hydrogen peroxide (R00357, EC 1.4.3.16). Catalysed by L-aspartate oxidase: MYMAC_004519.
Glycine <=> N,N-Dimethylglycine. 2 S-Adenosyl-L-methionine + Glycine <=> 2 S-Adenosyl-L-homocysteine + N,N-Dimethylglycine (R10060, EC 2.1.1.156). Catalysed by glycine/sarcosine N-methyltransferase: MYMAC_006774.
2-Oxoglutarate <=> Succinyl-CoA. 2-Oxoglutarate + CoA + NAD+ <=> Succinyl-CoA + CO2 + NADH + H+ (R08549, EC 1.2.1.105). Catalysed by 2-oxoglutarate dehydrogenase E1 component: MYMAC_005816; dihydrolipoyl dehydrogenase: MYMAC_004129; 2-oxoglutarate dehydrogenase E2 component (dihydrolipoamide succinyltransferase): MYMAC_005817.
(3S)-Citramalyl-CoA <=> Itaconyl-CoA. (3S)-Citramalyl-CoA <=> Itaconyl-CoA + H2O (R02491, EC 4.2.1.56). Catalysed by itaconyl-CoA hydratase: MYMAC_003593.
trans,trans-Farnesyl diphosphate <=> (1E,4S,5E,7R)-Germacra-1(10),5-dien-11-ol. trans,trans-Farnesyl diphosphate + H2O <=> (1E,4S,5E,7R)-Germacra-1(10),5-dien-11-ol + Diphosphate (R07647, EC 4.2.3.22). Catalysed by germacradienol/geosmin synthase: MYMAC_005982.
5'-Methylthioadenosine <=> 5'-S-Methyl-5'-thioinosine. 5'-Methylthioadenosine + H2O <=> 5'-S-Methyl-5'-thioinosine + Ammonia (R09660, EC 3.5.4.31). Catalysed by 5-methylthioadenosine/S-adenosylhomocysteine deaminase: MYMAC_005498.
4-Hydroxybutanoic acid <=> Succinate semialdehyde. 4-Hydroxybutanoic acid + NAD+ <=> Succinate semialdehyde + NADH + H+ (R01644, EC 1.1.1.61). Catalysed by 4-hydroxybutyrate dehydrogenase: MYMAC_005424.
2-Methylpropanoyl-CoA <=> 2-Methylprop-2-enoyl-CoA. 2-Methylpropanoyl-CoA + Acceptor <=> 2-Methylprop-2-enoyl-CoA + Reduced acceptor (R02661, EC 1.3.8.1, 1.3.8.7). Catalysed by butyryl-CoA dehydrogenase: MYMAC_003740; acyl-CoA dehydrogenase: MYMAC_000097, MYMAC_002343, MYMAC_002713, MYMAC_002996, MYMAC_005678, MYMAC_005708.
2-Methylprop-2-enoyl-CoA <=> (S)-3-Hydroxyisobutyryl-CoA. 2-Methylprop-2-enoyl-CoA + H2O <=> (S)-3-Hydroxyisobutyryl-CoA (R04224, EC 4.2.1.17). Catalysed by 3-hydroxyacyl-CoA dehydrogenase / enoyl-CoA hydratase / 3-hydroxybutyryl-CoA epimerase: MYMAC_005231, MYMAC_006687.
(S)-Methylmalonate semialdehyde <=> Propanoyl-CoA. (S)-Methylmalonate semialdehyde + CoA + NAD+ <=> Propanoyl-CoA + CO2 + NADH + H+ (R00935, EC 1.2.1.27). Catalysed by malonate-semialdehyde dehydrogenase (acetylating) / methylmalonate-semialdehyde dehydrogenase: MYMAC_000136.
(S)-Methylmalonate semialdehyde <=> Methylmalonate. (S)-Methylmalonate semialdehyde + NAD+ + H2O <=> Methylmalonate + NADH + H+ (R03869, EC 1.2.1.3). Catalysed by aldehyde dehydrogenase (NAD+): MYMAC_000637, MYMAC_000638, MYMAC_006686.
Phosphatidylcholine <=> Phosphatidate. Phosphatidylcholine + H2O <=> Phosphatidate + Choline (R01310, EC 3.1.4.4). Catalysed by phospholipase D1/2: MYMAC_006444.
Phenylpyruvate <=> 2-Hydroxyphenylacetate. Phenylpyruvate + Oxygen <=> 2-Hydroxyphenylacetate + CO2 (R01372, EC 1.13.11.27). Catalysed by 4-hydroxyphenylpyruvate dioxygenase: MYMAC_002749.
2-Phenylacetamide <=> Phenylacetic acid. 2-Phenylacetamide + H2O <=> Phenylacetic acid + Ammonia (R02540, EC 3.5.1.4). Catalysed by amidase: MYMAC_002817, MYMAC_003506, MYMAC_006106.
L-Phenylalanine <=> L-Tyrosine. Tetrahydrobiopterin + L-Phenylalanine + Oxygen <=> Dihydrobiopterin + L-Tyrosine + H2O (R01795, EC 1.14.16.1). Catalysed by phenylalanine-4-hydroxylase: MYMAC_005019.
4-Hydroxyphenylacetate <=> 3,4-Dihydroxyphenylacetate. 4-Hydroxyphenylacetate + Oxygen + NADH + H+ <=> 3,4-Dihydroxyphenylacetate + NAD+ + H2O (R02698, EC 1.14.14.9). Catalysed by flavin reductase (NADH): MYMAC_004724.
Mandelonitrile <=> Prunasin. Prunasin + H2O <=> Mandelonitrile + D-Glucose (R02558, EC 3.2.1.21). Catalysed by beta-glucosidase: MYMAC_006763; beta-glucosidase: MYMAC_006037, MYMAC_006253.
Prunasin <=> Amygdalin. Prunasin + D-Glucose <=> Amygdalin + H2O (R02985, EC 3.2.1.21). Catalysed by beta-glucosidase: MYMAC_006763; beta-glucosidase: MYMAC_006037, MYMAC_006253.
Quercetin <=> Isoquercitrin. Isoquercitrin + H2O <=> Quercetin + beta-D-Glucose (R13065, EC 3.2.1.21). Catalysed by beta-glucosidase: MYMAC_006763; beta-glucosidase: MYMAC_006037, MYMAC_006253.
Itaconate <=> Itaconyl-CoA. ATP + Itaconate + CoA <=> ADP + Orthophosphate + Itaconyl-CoA (R02404, EC 6.2.1.5). Catalysed by succinyl-CoA synthetase alpha subunit: MYMAC_003484; succinyl-CoA synthetase beta subunit: MYMAC_003483.
2-Aminomuconate <=> gamma-Oxalocrotonate. 2-Aminomuconate + H2O <=> gamma-Oxalocrotonate + Ammonia (R03887, EC 3.5.99.5). Catalysed by 2-aminomuconate deaminase: MYMAC_000942.
D-Fructose 6-phosphate <=> D-Fructose 1,6-bisphosphate. Diphosphate + D-Fructose 6-phosphate <=> Orthophosphate + D-Fructose 1,6-bisphosphate (R00764, EC 2.7.1.90). Catalysed by ATP-dependent phosphofructokinase / diphosphate-dependent phosphofructokinase: MYMAC_003927, MYMAC_006107.
GTP <=> GMP. GTP + H2O <=> GMP + Diphosphate (R00426, EC 3.6.1.9). Catalysed by nucleoside triphosphate diphosphatase: MYMAC_004639.
GTP <=> Guanosine 3'-diphosphate 5'-triphosphate. ATP + GTP <=> AMP + Guanosine 3'-diphosphate 5'-triphosphate (R00429, EC 2.7.6.5). Catalysed by GTP diphosphokinase / guanosine-3',5'-bis(diphosphate) 3'-diphosphatase: MYMAC_003161.
Guanosine 3'-diphosphate 5'-triphosphate <=> Guanosine 3',5'-bis(diphosphate). Guanosine 3'-diphosphate 5'-triphosphate + H2O <=> Guanosine 3',5'-bis(diphosphate) + Orthophosphate (R03409, EC 3.6.1.11, 3.6.1.40). Catalysed by exopolyphosphatase / guanosine-5'-triphosphate,3'-diphosphate pyrophosphatase: MYMAC_005551, MYMAC_006056.
Guanosine 3',5'-bis(diphosphate) <=> GDP. Guanosine 3',5'-bis(diphosphate) + H2O <=> GDP + Diphosphate (R00336, EC 3.1.7.2). Catalysed by GTP diphosphokinase / guanosine-3',5'-bis(diphosphate) 3'-diphosphatase: MYMAC_003161.
GDP <=> GTP. GTP + Pyruvate <=> GDP + Phosphoenolpyruvate (R00430, EC 2.7.1.40). Catalysed by pyruvate kinase: MYMAC_003456, MYMAC_006033.
GTP <=> 3',5'-Cyclic GMP. GTP <=> 3',5'-Cyclic GMP + Diphosphate (R00434, EC 4.6.1.1). Catalysed by adenylate cyclase: MYMAC_000651, MYMAC_000898, MYMAC_001165, MYMAC_001275, MYMAC_002687, MYMAC_003866, MYMAC_004099, MYMAC_004172, MYMAC_004443, MYMAC_004808, MYMAC_006266, MYMAC_006348, MYMAC_007115.
Guanine <=> GMP. GMP + Diphosphate <=> Guanine + 5-Phospho-alpha-D-ribose 1-diphosphate (R01229, EC 2.4.2.8). Catalysed by hypoxanthine phosphoribosyltransferase: MYMAC_004957.
Xanthine <=> Xanthosine 5'-phosphate. Xanthosine 5'-phosphate + Diphosphate <=> Xanthine + 5-Phospho-alpha-D-ribose 1-diphosphate (R02142, EC 2.4.2.8). Catalysed by hypoxanthine phosphoribosyltransferase: MYMAC_004957.
Xanthosine 5'-phosphate <=> Xanthosine. Xanthosine 5'-phosphate + H2O <=> Xanthosine + Orthophosphate (R02719, EC 3.1.3.5). Catalysed by 5'-nucleotidase: MYMAC_005221; 5'/3'-nucleotidase: MYMAC_004367; 5'-nucleotidase / UDP-sugar diphosphatase: MYMAC_002431, MYMAC_002622, MYMAC_004285.
Xanthosine <=> Xanthine. Xanthosine + Orthophosphate <=> Xanthine + alpha-D-Ribose 1-phosphate (R02297, EC 2.4.2.1). Catalysed by purine-nucleoside phosphorylase: MYMAC_002273.
dGTP <=> dGMP. dGTP + H2O <=> dGMP + Diphosphate (R01855, EC 3.6.1.-). Catalysed by XTP/dITP diphosphohydrolase: MYMAC_002060.
dGTP <=> Deoxyguanosine. dGTP + H2O <=> Deoxyguanosine + Triphosphate (R01856, EC 3.1.5.1). Catalysed by dGTPase: MYMAC_005055.
Deoxyguanosine <=> dGMP. dGMP + H2O <=> Deoxyguanosine + Orthophosphate (R01968, EC 3.1.3.5). Catalysed by 5'-nucleotidase: MYMAC_005221; 5'/3'-nucleotidase: MYMAC_004367; 5'-nucleotidase / UDP-sugar diphosphatase: MYMAC_002431, MYMAC_002622, MYMAC_004285.
Deoxyguanosine <=> Guanine. Deoxyguanosine + Orthophosphate <=> Guanine + 2-Deoxy-D-ribose 1-phosphate (R01969, EC 2.4.2.1). Catalysed by purine-nucleoside phosphorylase: MYMAC_002273.
Dihydrofolate <=> Folate. Dihydrofolate + NAD+ <=> Folate + NADH + H+ (R02235, EC 1.5.1.3). Catalysed by dihydrofolate reductase: MYMAC_005731.
Folate <=> Tetrahydrofolate. Tetrahydrofolate + 2 NAD+ <=> Folate + 2 NADH + 2 H+ (R00937, EC 1.5.1.3). Catalysed by dihydrofolate reductase: MYMAC_005731.
Folinic acid <=> 5,10-Methenyltetrahydrofolate. ATP + Folinic acid + H+ <=> ADP + Orthophosphate + 5,10-Methenyltetrahydrofolate (R02301, EC 6.3.3.2). Catalysed by 5-formyltetrahydrofolate cyclo-ligase: MYMAC_002926.
Tetrahydrofolate <=> 10-Formyltetrahydrofolate. L-Methionyl-tRNA + 10-Formyltetrahydrofolate <=> Tetrahydrofolate + N-Formylmethionyl-tRNA (R03940, EC 2.1.2.9). Catalysed by methionyl-tRNA formyltransferase: MYMAC_001400.
Tetrahydrofolate <=> 5,10-Methenyltetrahydrofolate. 5'-Phosphoribosylglycinamide + 5,10-Methenyltetrahydrofolate + H2O <=> 5'-Phosphoribosyl-N-formylglycinamide + Tetrahydrofolate (R04326, EC 2.1.2.2). Catalysed by phosphoribosylglycinamide formyltransferase 1: MYMAC_002664.
Folate <=> Tetrahydrofolate. Tetrahydrofolate + 2 NADP+ <=> Folate + 2 NADPH + 2 H+ (R00940, EC 1.5.1.3). Catalysed by dihydrofolate reductase: MYMAC_005731.
Dihydrofolate <=> Folate. Dihydrofolate + NADP+ <=> Folate + NADPH + H+ (R02236, EC 1.5.1.3). Catalysed by dihydrofolate reductase: MYMAC_005731.
Thiosulfate <=> Sulfite. Thiosulfate + Cyanide ion <=> Sulfite + Thiocyanate (R01931, EC 2.8.1.1). Catalysed by thiosulfate sulfurtransferase: MYMAC_000208, MYMAC_003369.
Adenosine <=> Adenine. Adenosine + Orthophosphate <=> Adenine + alpha-D-Ribose 1-phosphate (R01561, EC 2.4.2.1). Catalysed by purine-nucleoside phosphorylase: MYMAC_002273; purine-nucleoside/S-methyl-5'-thioadenosine phosphorylase / adenosine deaminase: MYMAC_002948.
AMP <=> Adenine. AMP + Diphosphate <=> Adenine + 5-Phospho-alpha-D-ribose 1-diphosphate (R00190, EC 2.4.2.7). Catalysed by adenine phosphoribosyltransferase: MYMAC_005212.
ATP <=> AMP. ATP + H2O <=> AMP + Diphosphate (R00087, EC 3.6.1.9). Catalysed by nucleoside triphosphate diphosphatase: MYMAC_004639.
ATP <=> 3',5'-Cyclic AMP. ATP <=> 3',5'-Cyclic AMP + Diphosphate (R00089, EC 4.6.1.1). Catalysed by adenylate cyclase: MYMAC_000651, MYMAC_000898, MYMAC_001165, MYMAC_001275, MYMAC_002687, MYMAC_003866, MYMAC_004099, MYMAC_004172, MYMAC_004443, MYMAC_004808, MYMAC_006266, MYMAC_006348, MYMAC_007115.
3',5'-Cyclic AMP <=> AMP. 3',5'-Cyclic AMP + H2O <=> AMP (R00191, EC 3.1.4.53). Catalysed by 3',5'-cyclic-AMP phosphodiesterase: MYMAC_000294, MYMAC_000716, MYMAC_005023.
dATP <=> dADP. dATP + Pyruvate <=> dADP + Phosphoenolpyruvate (R01138, EC 2.7.1.40). Catalysed by pyruvate kinase: MYMAC_003456, MYMAC_006033.
dADP <=> dAMP. ATP + dAMP <=> ADP + dADP (R01547, EC 2.7.4.3). Catalysed by adenylate kinase: MYMAC_003277.
dAMP <=> Deoxyadenosine. dAMP + H2O <=> Deoxyadenosine + Orthophosphate (R02088, EC 3.1.3.5). Catalysed by 5'-nucleotidase: MYMAC_005221; 5'/3'-nucleotidase: MYMAC_004367; 5'-nucleotidase / UDP-sugar diphosphatase: MYMAC_002431, MYMAC_002622, MYMAC_004285.
Deoxyadenosine <=> Deoxyinosine. Deoxyadenosine + H2O <=> Deoxyinosine + Ammonia (R02556, EC 3.5.4.4). Catalysed by adenosine deaminase: MYMAC_001635, MYMAC_002978.
Deoxyadenosine <=> Adenine. Deoxyadenosine + Orthophosphate <=> Adenine + 2-Deoxy-D-ribose 1-phosphate (R02557, EC 2.4.2.1). Catalysed by purine-nucleoside phosphorylase: MYMAC_002273.
dAMP <=> Deoxyadenosine. ATP + Deoxyadenosine <=> ADP + dAMP (R02089, EC 2.7.1.76). Catalysed by deoxyadenosine/deoxycytidine kinase: MYMAC_002552, MYMAC_003288.
S-Sulfanylglutathione <=> Sulfite. S-Sulfanylglutathione + Oxygen + H2O <=> Glutathione + Sulfite (R08678, EC 1.13.11.18). Catalysed by sulfur dioxygenase: MYMAC_000190, MYMAC_001815, MYMAC_005639.
L-Methionine <=> L-Methionine S-oxide. L-Methionine + Thioredoxin disulfide + H2O <=> L-Methionine S-oxide + Thioredoxin (R02025, EC 1.8.4.14). Catalysed by L-methionine (R)-S-oxide reductase: MYMAC_003089, MYMAC_003293.
Cob(I)yrinate a,c diamide <=> Adenosyl cobyrinate a,c diamide. Cob(I)yrinate a,c diamide + ATP <=> Adenosyl cobyrinate a,c diamide + Triphosphate (R05220, EC 2.5.1.17). Catalysed by cob(I)alamin adenosyltransferase: MYMAC_005729.
1-(5'-Phosphoribosyl)-5-amino-4-imidazolecarboxamide <=> 5-Amino-4-imidazolecarboxyamide. 1-(5'-Phosphoribosyl)-5-amino-4-imidazolecarboxamide + Diphosphate <=> 5-Amino-4-imidazolecarboxyamide + 5-Phospho-alpha-D-ribose 1-diphosphate (R04378, EC 2.4.2.7). Catalysed by adenine phosphoribosyltransferase: MYMAC_005212.
Hypoxanthine <=> Deoxyinosine. Deoxyinosine + Orthophosphate <=> Hypoxanthine + 2-Deoxy-D-ribose 1-phosphate (R02748, EC 2.4.2.1). Catalysed by purine-nucleoside phosphorylase: MYMAC_002273.
IMP <=> Hypoxanthine. IMP + Diphosphate <=> Hypoxanthine + 5-Phospho-alpha-D-ribose 1-diphosphate (R01132, EC 2.4.2.8). Catalysed by hypoxanthine phosphoribosyltransferase: MYMAC_004957.
all-trans-Neurosporene <=> Chloroxanthin. all-trans-Neurosporene + H2O <=> Chloroxanthin (R07532, EC 4.2.1.131). Catalysed by carotenoid 1,2-hydratase: MYMAC_000922.
Spheroidene <=> Hydroxyspheroidene. Spheroidene + H2O <=> Hydroxyspheroidene (R07536, EC 4.2.1.131). Catalysed by carotenoid 1,2-hydratase: MYMAC_000922.
Spheroidenone <=> Hydroxyspheroidenone. Spheroidenone + H2O <=> Hydroxyspheroidenone (R07539, EC 4.2.1.131). Catalysed by carotenoid 1,2-hydratase: MYMAC_000922.
Dimethylallyl diphosphate <=> tRNA containing 6-isopentenyladenosine. Dimethylallyl diphosphate + tRNA adenine <=> Diphosphate + tRNA containing 6-isopentenyladenosine (R01122, EC 2.5.1.75). Catalysed by tRNA dimethylallyltransferase: MYMAC_003680.
3-Methyl-2-oxobutanoic acid <=> L-Valine. L-Valine + Pyruvate <=> 3-Methyl-2-oxobutanoic acid + L-Alanine (R01215, EC 2.6.1.66). Catalysed by alanine-synthesizing transaminase: MYMAC_001263.
3-Methyl-2-oxobutanoic acid <=> L-Valine. L-Valine + H2O + NAD+ <=> 3-Methyl-2-oxobutanoic acid + Ammonia + NADH + H+ (R01434, EC 1.4.1.9). Catalysed by leucine dehydrogenase: MYMAC_001105.
3-Methyl-2-oxobutanoic acid <=> [Dihydrolipoyllysine-residue (2-methylpropanoyl)transferase] S-(2-methylpropanoyl)dihydrolipoyllysine. 3-Methyl-2-oxobutanoic acid + Enzyme N6-(lipoyl)lysine <=> [Dihydrolipoyllysine-residue (2-methylpropanoyl)transferase] S-(2-methylpropanoyl)dihydrolipoyllysine + CO2 (R01701, EC 1.2.4.4). Catalysed by 2-oxoisovalerate dehydrogenase E1 component subunit alpha: MYMAC_004464; 2-oxoisovalerate dehydrogenase E1 component subunit beta: MYMAC_004465.
2-Oxobutanoate <=> 2-(alpha-Hydroxypropyl)thiamine diphosphate. 2-Oxobutanoate + Thiamin diphosphate <=> 2-(alpha-Hydroxypropyl)thiamine diphosphate + CO2 (R10996, EC 1.2.4.4). Catalysed by 2-oxoisovalerate dehydrogenase E1 component subunit alpha: MYMAC_004464; 2-oxoisovalerate dehydrogenase E1 component subunit beta: MYMAC_004465.
2-(alpha-Hydroxypropyl)thiamine diphosphate <=> Enzyme N6-(S-propyldihydrolipoyl)lysine. 2-(alpha-Hydroxypropyl)thiamine diphosphate + Enzyme N6-(lipoyl)lysine <=> Enzyme N6-(S-propyldihydrolipoyl)lysine + Thiamin diphosphate (R10997, EC 1.2.4.4). Catalysed by 2-oxoisovalerate dehydrogenase E1 component subunit alpha: MYMAC_004464; 2-oxoisovalerate dehydrogenase E1 component subunit beta: MYMAC_004465.
(S)-3-Methyl-2-oxopentanoic acid <=> L-Isoleucine. L-Isoleucine + NAD+ + H2O <=> (S)-3-Methyl-2-oxopentanoic acid + Ammonia + NADH + H+ (R02196, EC 1.4.1.9). Catalysed by leucine dehydrogenase: MYMAC_001105.
(S)-3-Methyl-2-oxopentanoic acid <=> [Dihydrolipoyllysine-residue (2-methylpropanoyl)transferase] S-(2-methylbutanoyl)dihydrolipoyllysine. (S)-3-Methyl-2-oxopentanoic acid + Enzyme N6-(lipoyl)lysine <=> [Dihydrolipoyllysine-residue (2-methylpropanoyl)transferase] S-(2-methylbutanoyl)dihydrolipoyllysine + CO2 (R04225, EC 1.2.4.4). Catalysed by 2-oxoisovalerate dehydrogenase E1 component subunit alpha: MYMAC_004464; 2-oxoisovalerate dehydrogenase E1 component subunit beta: MYMAC_004465.
D-Fructose <=> D-Fructose 6-phosphate. ATP + D-Fructose <=> ADP + D-Fructose 6-phosphate (R00760, EC 2.7.1.4). Catalysed by fructokinase: MYMAC_003035.
D-Fructose 1-phosphate <=> Glycerone phosphate. D-Fructose 1-phosphate <=> Glycerone phosphate + D-Glyceraldehyde (R02568, EC 4.1.2.13). Catalysed by fructose-bisphosphate aldolase, class I: MYMAC_003692.
D-Mannose <=> D-Mannose 6-phosphate. Protein N(pi)-phospho-L-histidine + D-Mannose <=> Protein histidine + D-Mannose 6-phosphate (R02630, EC 2.7.1.191). Catalysed by mannose PTS system EIIA component: MYMAC_006239; mannose PTS system EIIC component: MYMAC_006237.
beta-D-Glucose <=> beta-D-Glucose 6-phosphate. ATP + beta-D-Glucose <=> ADP + beta-D-Glucose 6-phosphate (R01600, EC 2.7.1.2). Catalysed by glucokinase: MYMAC_001062, MYMAC_006204.
CTP <=> CMP. CTP + H2O <=> CMP + Diphosphate (R00515, EC 3.6.1.9, 3.6.1.-). Catalysed by nucleoside triphosphate diphosphatase: MYMAC_004639; nucleoside triphosphate pyrophosphatase: MYMAC_002042, MYMAC_002603.
CMP <=> Cytidine. CMP + H2O <=> Cytidine + Orthophosphate (R00511, EC 3.1.3.5). Catalysed by 5'-nucleotidase: MYMAC_005221; 5'/3'-nucleotidase: MYMAC_004367; 5'-nucleotidase / UDP-sugar diphosphatase: MYMAC_002431, MYMAC_002622, MYMAC_004285.
Cytidine <=> Uridine. Cytidine + H2O <=> Uridine + Ammonia (R01878, EC 3.5.4.5). Catalysed by cytidine deaminase: MYMAC_005499.
Uracil <=> Pseudouridine 5'-phosphate. Uracil + D-Ribose 5-phosphate <=> Pseudouridine 5'-phosphate + H2O (R01055, EC 4.2.1.70). Catalysed by pseudouridylate synthase: MYMAC_003292.
Cytidine <=> Cytosine. Cytidine + Orthophosphate <=> Cytosine + alpha-D-Ribose 1-phosphate (R02296, EC 2.4.2.2). Catalysed by pyrimidine-nucleoside phosphorylase: MYMAC_005503.
CMP <=> Cytidine. ATP + Cytidine <=> ADP + CMP (R00513, EC 2.7.1.48). Catalysed by uridine kinase: MYMAC_004074.
CMP <=> Cytidine. UTP + Cytidine <=> UDP + CMP (R00516). Catalysed by uridine kinase: MYMAC_004074.
CMP <=> Cytidine. GTP + Cytidine <=> GDP + CMP (R00517, EC 2.7.1.48). Catalysed by uridine kinase: MYMAC_004074.
CMP <=> Cytidine. dATP + Cytidine <=> dADP + CMP (R01548). Catalysed by uridine kinase: MYMAC_004074.
CMP <=> Cytidine. dGTP + Cytidine <=> dGDP + CMP (R02091). Catalysed by uridine kinase: MYMAC_004074.
CMP <=> Cytidine. dCTP + Cytidine <=> dCDP + CMP (R02371). Catalysed by uridine kinase: MYMAC_004074.
CMP <=> Cytidine. dUTP + Cytidine <=> dUDP + CMP (R02372). Catalysed by uridine kinase: MYMAC_004074.
CDP <=> CMP. ATP + CMP <=> ADP + CDP (R00512, EC 2.7.4.25). Catalysed by CMP/dCMP kinase: MYMAC_003946.
dUDP <=> dUMP. ATP + dUMP <=> ADP + dUDP (R02098, EC 2.7.4.9). Catalysed by dTMP kinase: MYMAC_002543, MYMAC_003365.
dUMP <=> dCMP. dCMP + H2O <=> dUMP + Ammonia (R01663, EC 3.5.4.12). Catalysed by dCMP deaminase: MYMAC_003953.
L-Lysine <=> (3S)-3,6-Diaminohexanoate (R00461, EC 5.4.3.2). Catalysed by lysine 2,3-aminomutase: MYMAC_004591, MYMAC_004592.
(3S)-3,6-Diaminohexanoate <=> (3S,5S)-3,5-Diaminohexanoate (R03275, EC 5.4.3.3). Catalysed by beta-lysine 5,6-aminomutase alpha subunit: MYMAC_004302; beta-lysine 5,6-aminomutase beta subunit: MYMAC_004300.
(3S,5S)-3,5-Diaminohexanoate <=> (S)-5-Amino-3-oxohexanoic acid. (3S,5S)-3,5-Diaminohexanoate + H2O + NAD+ <=> (S)-5-Amino-3-oxohexanoic acid + Ammonia + NADH + H+ (R03349, EC 1.4.1.11). Catalysed by L-erythro-3,5-diaminohexanoate dehydrogenase: MYMAC_004305.
(S)-5-Amino-3-oxohexanoic acid <=> L-3-Aminobutyryl-CoA. (S)-5-Amino-3-oxohexanoic acid + Acetyl-CoA <=> L-3-Aminobutyryl-CoA + Acetoacetate (R10564, EC 2.3.1.247). Catalysed by 3-keto-5-aminohexanoate cleavage enzyme: MYMAC_004298.
L-3-Aminobutyryl-CoA <=> Crotonoyl-CoA. L-3-Aminobutyryl-CoA <=> Crotonoyl-CoA + Ammonia (R03030, EC 4.3.1.14). Catalysed by 3-aminobutyryl-CoA ammonia-lyase: MYMAC_004299.
D-Lysine <=> (2R,5S)-2,5-Diaminohexanoate (R02852, EC 5.4.3.3). Catalysed by beta-lysine 5,6-aminomutase alpha subunit: MYMAC_004302; beta-lysine 5,6-aminomutase beta subunit: MYMAC_004300.
L-Serine <=> Dehydroalanine. L-Serine <=> Dehydroalanine + H2O (R00590, EC 4.3.1.17). Catalysed by L-serine dehydratase: MYMAC_005929.
L-Serine <=> L-Cysteine. L-Serine + Hydrogen sulfide <=> L-Cysteine + H2O (R00891, EC 4.2.1.22). Catalysed by cystathionine beta-synthase: MYMAC_002095.
L-Serine <=> 5,10-Methylenetetrahydromethanopterin. L-Serine + 5,6,7,8-Tetrahydromethanopterin <=> 5,10-Methylenetetrahydromethanopterin + Glycine + H2O (R09099, EC 2.1.2.1). Catalysed by glycine hydroxymethyltransferase: MYMAC_004664.
Chitin <=> N-Acetyl-D-glucosamine. Chitin + H2O <=> N-Acetyl-D-glucosamine + Chitin (R01206, EC 3.2.1.14). Catalysed by chitinase: MYMAC_001256, MYMAC_001294, MYMAC_001750, MYMAC_002260, MYMAC_002883, MYMAC_004433.
N-Acetyl-D-glucosamine <=> N-Acetyl-alpha-D-glucosamine 1-phosphate. N-Acetyl-D-glucosamine + ATP <=> N-Acetyl-alpha-D-glucosamine 1-phosphate + ADP (R08968, EC 2.7.1.162, 2.7.1.-). Catalysed by N-acetylmuramate 1-kinase: MYMAC_002096.
Chitin <=> Chitobiose. Chitin + H2O <=> Chitobiose + Chitin (R02334, EC 3.2.1.14). Catalysed by chitinase: MYMAC_001256, MYMAC_001294, MYMAC_001750, MYMAC_002260, MYMAC_002883, MYMAC_004433.
Chitobiose <=> N-Acetyl-D-glucosamine. Chitobiose + H2O <=> 2 N-Acetyl-D-glucosamine (R00022, EC 3.2.1.52). Catalysed by beta-N-acetylhexosaminidase: MYMAC_006314.
Uroporphyrinogen I <=> Coproporphyrinogen I. Uroporphyrinogen I <=> Coproporphyrinogen I + 4 CO2 (R04972, EC 4.1.1.37). Catalysed by uroporphyrinogen decarboxylase: MYMAC_005233.
Heme <=> Heme O. Heme + H2O + trans,trans-Farnesyl diphosphate <=> Heme O + Diphosphate (R07411, EC 2.5.1.141). Catalysed by heme o synthase: MYMAC_005178.
